One subsystem of Bacillus subtilis 46.1-3 (Dengtongchu/Genome-metabolic-model), a genome-scale metabolic model of Bacillus subtilis: 5 reactions and 7 genes.
The model file names no subsystems; reactions are grouped by the subsystem or pathway that their identifiers have in BiGG, VMH, KEGG or MetaCyc, so a group may be only a fragment of its pathway.

1. 1,3-propanediol dehydrogenase, EC 1.1.1.202
   3-Hydroxypropanal + H+ + NADH <-> 1,3-Propanediol + NAD+  (cytosol)

2. Inositol 2-dehydrogenase, EC 1.1.1.18
   Myo-Inositol + NAD+ -> 2-Inosose + H+ + NADH  (cytosol)
   Genes: NODE_22_length_63640_cov_109_780409_41 or NODE_48_length_23054_cov_104_035983_16 or NODE_8_length_138059_cov_95_423521_95

3. 3-oxoacid CoA-transferase (Succinyl-CoA: acetoacetate), EC 2.8.3.5
   Acetoacetate + Succinyl-CoA <-> Acetoacetyl-CoA + Succinate  (cytosol)
   Genes: NODE_4_length_149056_cov_94_768980_53 or (NODE_31_length_53439_cov_108_572610_51 and NODE_31_length_53439_cov_108_572610_52)

4. Pyruvate,phosphate dikinase., EC 2.7.9.1
   ATP + Phosphate + Pyruvate -> AMP + H+ + Phosphoenolpyruvate + Diphosphate  (cytosol)
   Genes: NODE_1_length_223798_cov_105_673043_204

5. Vinylacetyl-CoA Delta-isomerase, EC 5.3.3.3
   Vinylacetyl-CoA <-> Crotonoyl-CoA  (cytosol)

Genes: NODE_22_length_63640_cov_109_780409_41, NODE_48_length_23054_cov_104_035983_16, NODE_8_length_138059_cov_95_423521_95, NODE_4_length_149056_cov_94_768980_53, NODE_31_length_53439_cov_108_572610_51, NODE_31_length_53439_cov_108_572610_52, NODE_1_length_223798_cov_105_673043_204

Subsystem: Central Metabolism